One subsystem of Gut microbiome atlas model msp_0674, a genome-scale metabolic model of [Eubacterium] sp. 2789STDY5834909 (metagenomic species pangenome msp_0674): 8 reactions.
The model file names no subsystems; reactions are grouped by the subsystem or pathway that their identifiers have in BiGG, VMH, KEGG or MetaCyc, so a group may be only a fragment of its pathway.

1. 1-(5-Phospho-D-ribosyl)-ATP:pyrophosphate phosphoribosyl-transferase, EC 2.4.2.17
   ATP + PRPP -> PPi + Phosphoribosyl-ATP  (cytosol)

2. L-Histidinol-phosphate phosphohydrolase, EC 3.1.3.15
   H2O + L-histidinol-phosphate -> Phosphate + H+ + L-Histidinol  (cytosol)

3. 5-Amino-2-oxopentanoate:2-oxoglutarate aminotransferase, EC 2.6.1.9
   2-Oxoglutarate + L-histidinol-phosphate <-> L-Glutamate + imidazole acetol-phosphate  (cytosol)

4. 5-Formiminotetrahydrofolate:L-glutamate N-formiminotransferase, EC 2.1.2.5
   L-Glutamate + 5-Formiminotetrahydrofolate <-> Tetrahydrofolate + N-Formimino-L-glutamate  (cytosol)

5. Imidazole acetaldehyde:NAD+ oxidoreductase, EC 1.2.1.3
   H2O + NAD + Imidazole acetaldehyde -> NADH + 2 H+ + 4-Imidazoleacetate  (cytosol)

6. N-(5'-Phospho-D-ribosylformimino)-5-amino-1-, EC 5.3.1.16
   phosphoribosylformiminoaicar-phosphate <-> phosphoribulosylformimino-AICAR-phosphate  (cytosol)

7. Imidazole-glycerol-3-phosphate synthase, EC 2.4.2.-, 4.1.3.-, 4.3.2.10
   L-Glutamine + phosphoribulosylformimino-AICAR-phosphate -> L-Glutamate + H+ + D-erythro-imidazol-glycerol-phosphate + AICAR  (cytosol)

8. D-erythro-1-(Imidazol-4-yl)glycerol 3-phosphate hydro-lyase, EC 4.2.1.19
   D-erythro-imidazol-glycerol-phosphate -> H2O + imidazole acetol-phosphate  (cytosol)

Subsystem: Histidine metabolism